Reactions with no subsystem in Bacillus cereus 03BB108
Subsystem of AGORA2 Bacillus cereus 03BB108, a genome-scale metabolic model of Bacillus cereus 03BB108, version 2.01. It holds 29 reactions and 71 genes.

1. ATP synthase (four protons for one ATP) (ATPS4), EC 3.6.3.14
   ADP [cytosol] + 4 proton [extracellular space] + hydrogenphosphate [cytosol] -> ATP [cytosol] + Water [cytosol] + 3 proton [cytosol]
   Genes: AK40_RS23605 and (WP_000847211.1 or AK40_RS23595) and unknown gene and AK40_RS23600 and (AK40_RS29625 or AK40_RS13740 or AK40_RS20840 or AK40_RS23635) and unknown gene and AK40_RS23615 and unknown gene and AK40_RS23610
   MetaNetX MNXR81785

2. cytochrome oxidase bd (ubiquinol-8: 2 protons) (CYTBD), EC 1.10.3.14
   2 proton [cytosol] + 0.5 O2 [cytosol] + Ubiquinol-8 [cytosol] -> Water [cytosol] + 2 proton [extracellular space] + Ubiquinone-8 [cytosol]
   Genes: ((AK40_RS23180 or AK40_RS20985 or AK40_RS16690 or AK40_RS06580) and (AK40_RS23175 or WP_000381950.1 or WP_001286162.1 or WP_000448879.1 or AK40_RS06575 or AK40_RS20980)) or unknown genes and (AK40_RS19475 or WP_001053553.1) and unknown genes and AK40_RS06585 and unknown genes and AK40_RS06590)
   MetaNetX MNXR55178

3. menaquinol oxidase (7:2 protons) (CYTB_B3), EC 1.10.3.12
   4 proton [cytosol] + Menaquinol 7 [cytosol] + 0.5 O2 [cytosol] -> Water [cytosol] + 4 proton [extracellular space] + Menaquinone 7 [cytosol]
   Genes: AK40_RS28180 and AK40_RS28190 and AK40_RS28185 and AK40_RS28195
   MetaNetX MNXR94323

4. Cytochrome-c reductase (menaquinol 7: 3 protons) (CYOR3), EC 1.10.2.2
   2 Ferricytochrome c [cytosol] + proton [cytosol] + Menaquinol 7 [cytosol] <-> 2 Ferrocytochrome C [cytosol] + 3 proton [extracellular space] + Menaquinone 7 [cytosol]
   Genes: AK40_RS04780 and AK40_RS04775 and AK40_RS04770
   MetaNetX MNXR94321

5. cytochrome-c oxidase (2 protons) (CYO1b), EC 1.9.3.1
   2 Ferrocytochrome C + 2 proton + 0.5 O2 -> 2 Ferricytochrome c + Water  (cytosol)
   Genes: AK40_RS16510 or AK40_RS16495 or AK40_RS16505 or AK40_RS16500
   MetaNetX MNXR68605

6. cytochrome-c oxidase (H+/e- = 2) (CYOO3), EC 1.9.3.1
   2 Ferrocytochrome C [cytosol] + 6 proton [cytosol] + 0.5 O2 [cytosol] -> 2 Ferricytochrome c [cytosol] + Water [cytosol] + 4 proton [extracellular space]
   Genes: AK40_RS16510 and AK40_RS16505 and AK40_RS16495 and AK40_RS16500
   MetaNetX MNXR80471

7. FMNH2-dependent monooxygenase (FDMO), EC 1.14.14.5
   Reduced FMN + Isethionic acid + O2 -> FMN + glycolaldehyde + Water + proton + Sulfite  (cytosol)
   Genes: WP_000422291.1 or AK40_RS11375
   MetaNetX MNXR82815

8. FMNH2-dependent monooxygenase (methanesulfonate) (FDMO2), EC 1.14.14.34, 1.14.14.5, 1.14.14.
   Reduced FMN + methanesulfonate + O2 -> formaldehyde + FMN + Water + proton + Sulfite  (cytosol)
   Genes: AK40_RS11375 or WP_000422291.1
   MetaNetX MNXR82816

9. FMNH2-dependent monooxygenase (ethanesulfonate) (FDMO3)
   ethanesulfonate + Reduced FMN + O2 -> Acetaldehyde + FMN + Water + proton + Sulfite  (cytosol)
   Genes: WP_000422291.1 or AK40_RS11375
   MetaNetX MNXR82817

10. FMNH2-dependent monooxygenase (butanesulfonate) (FDMO4), EC 1.14.14.5
   butanesulfonate + Reduced FMN + O2 -> Butanal + FMN + Water + proton + Sulfite  (cytosol)
   Genes: AK40_RS11375 or WP_000422291.1
   MetaNetX MNXR82818

11. FMN-dependent monooxygenase (hexanesulfonate) (FDMO5)
   Reduced FMN + hexanesulfonate + O2 -> FMN + Water + proton + hexanal + Sulfite  (cytosol)
   Genes: AK40_RS11375 or WP_000422291.1
   MetaNetX MNXR94327

12. FMNH2-dependent monooxygenase (sulfoacetate) (FDMO6)
   Reduced FMN + O2 + sulfoacetate -> FMN + glyoxylate + Water + proton + Sulfite  (cytosol)
   Genes: WP_000422291.1 or AK40_RS11375
   MetaNetX MNXR82820

13. Fe2 NAD oxidoreductase (FE2DH)
   2 Fe2+ + proton + Nicotinamide adenine dinucleotide <-> 2 Fe3+ + Nicotinamide adenine dinucleotide - reduced  (cytosol)
   Genes: AK40_RS06920 or AK40_RS22380
   MetaNetX MNXR7459

14. bio1
   0.0030965 10-Formyltetrahydrofolate + 0.0030965 2-Demethylmenaquinone 8 + 0.0030965 5-Methyltetrahydrofolate + 0.0030965 acyl carrier protein + 0.025011 Peptidoglycan polymer (n subunits) + 0.0030965 Adenosylcobalamin + 0.42793 L-alanine + 0.0030965 S-Adenosyl-L-methionine + 0.2467 L-arginine + 0.20083 L-asparagine + 0.20083 L-aspartate + 40.1102 ATP + 0.0030965 calcium(2+) + 0.0030965 Chloride + 0.010648 cardiolipin (tetraoctadecanoyl, n-C18:0) + 0.010648 cardiolipin (14-methyl-hexadecanoyl, anteiso-C17) + 0.010648 cardiolipin (15-methyl-hexadecanoyl, iso-C17) + 0.0030965 Coenzyme A + 0.0030965 Co2+ + 0.084104 CTP + 0.0030965 Cu2+ + 0.076147 L-cysteine + 0.020862 dATP + 0.011184 dCTP + 0.011184 dGTP + DNA replication + 0.020862 dTTP + 0.0030965 Flavin adenine dinucleotide oxidized + 0.0030965 Fe2+ + 0.0030965 Fe3+ + 0.21909 L-glutamine + 0.21909 L-glutamate + 0.50987 Glycine + 0.001806 glycerol teichoic acid (n=45), linked, unsubstituted + 0.001806 glycerol teichoic acid (n=45), linked, D-ala substituted + 0.001806 glycerol teichoic acid (n=45), linked, glucose substituted + 0.0030965 Reduced glutathione + 0.13541 GTP + 35.5403 Water + 0.079264 L-histidine + 0.2418 L-isoleucine + 0.0030965 potassium + 0.37539 L-leucine + 0.28544 L-lysine + 0.1278 L-methionine + 0.0030965 magnesium + 0.0030965 Mn2+ + 0.0030965 Menaquinone 8 + 0.0030965 Nicotinamide adenine dinucleotide + 0.0030965 Nicotinamide adenine dinucleotide phosphate + 0.010648 phosphatidylethanolamine (dioctadecanoyl, n-C18:0) + 0.010648 Phosphatidylethanolamine (14-methyl-hexadecanoyl, anteiso-C17) + 0.010648 Phosphatidylethanolamine (15-methyl-hexadecanoyl, iso-C17) + 0.010648 Phosphatidylglycerol (dioctadecanoyl, n-C18:0) + 0.010648 Phosphatidylglycerol (14-methyl-hexadecanoyl, anteiso-C17) + 0.010648 Phosphatidylglycerol (15-methyl-hexadecanoyl, iso-C17) + 0.15452 L-phenylalanine + 0.0030965 Protoheme + 0.18435 L-proline + Protein biosynthesis + 0.0030965 Putrescine + 0.0030965 Pyridoxal 5-phosphate + 0.0030965 Ubiquinone-8 + 0.0030965 Riboflavin + RNA transcription + 0.17946 L-serine + 0.0030965 Siroheme + 0.0030965 sulfate + 0.0030965 Spermidine + 0.001885 minor teichoic acid (acetylgalactosamine glucose phosphate, n=30) + 0.001806 teichuronic acid (GlcA + GalNac, 45 repeating unit) + 0.0030965 5,6,7,8-Tetrahydrofolate + 0.0030965 Thiamine diphosphate + 0.21107 L-threonine + 0.047202 L-tryptophan + 0.12068 L-tyrosine + 0.025011 Undecaprenyl diphosphate + 0.001806 UDP-D-glucuronate + 0.090832 UTP + 0.35223 L-valine + 0.0030965 Zinc -> 0.025011 Peptidoglycan polymer (n-1 subunits) + 40 ADP + 0.0030965 apoprotein + Produced biomass + 0.0030965 Cobinamide + 0.0030965 5,6-Dimethylbenzimidazole + 40 proton + 39.9969 hydrogenphosphate + 0.48461 Diphosphate  (cytosol)

15. flavin reductase (NAD) (FLVRx), EC 1.5.1.36, 1.5.1.41
   proton + Nicotinamide adenine dinucleotide - reduced + Riboflavin -> Nicotinamide adenine dinucleotide + Reduced riboflavin  (cytosol)
   Genes: AK40_RS17735
   MetaNetX MNXR82867

16. frdo (FRDO), EC 1.18.1.2
   Reduced ferredoxin + Nicotinamide adenine dinucleotide phosphate -> Oxidized ferredoxin + proton + Nicotinamide adenine dinucleotide phosphate - reduced  (cytosol)
   Genes: WP_000829779.1

17. hydrogenase (ubiquinone-8: 2 protons) (HYD1), EC 1.12.99.6
   Hydrogen [cytosol] + 2 proton [cytosol] + Ubiquinone-8 [cytosol] -> 2 proton [extracellular space] + Ubiquinol-8 [cytosol]
   Genes: unknown genes and (AK40_RS06575 or AK40_RS20980 or WP_000381950.1 or AK40_RS23175 or WP_001286162.1 or WP_000448879.1) and unknown genes
   MetaNetX MNXR69266

18. NADH dehydrogenase (ubiquinone-8 ) (NADH5), EC 1.6.5.3
   proton + Nicotinamide adenine dinucleotide - reduced + Ubiquinone-8 -> Nicotinamide adenine dinucleotide + Ubiquinol-8  (cytosol)
   Genes: (AK40_RS21770 or WP_000856618.1 or WP_000950434.1 or AK40_RS21715 or WP_000682073.1 or WP_000950455.1 or AK40_RS22470 or WP_000215914.1 or WP_001995262.1 or AK40_RS30990) or AK40_RS12580
   MetaNetX MNXR83430

19. NADH dehydrogenase (ubiquinone-8 & 3.5 protons) (NADH6), EC 1.6.5.3
   4.5 proton [cytosol] + Nicotinamide adenine dinucleotide - reduced [cytosol] + Ubiquinone-8 [cytosol] -> 3.5 proton [extracellular space] + Nicotinamide adenine dinucleotide [cytosol] + Ubiquinol-8 [cytosol]
   Genes: WP_001175512.1 or (AK40_RS23545 and unknown gene and AK40_RS23575 and unknown gene and AK40_RS23535 and AK40_RS23555 and AK40_RS23530 and AK40_RS23565 and unknown gene and AK40_RS23540 and AK40_RS23525 and AK40_RS23550 and AK40_RS23560 and AK40_RS23570)
   MetaNetX MNXR83431

20. NADH dehydrogenase (demethylmenaquinone-8 & 2.8 protons) (NADH8), EC 1.6.5.3
   2-Demethylmenaquinone 8 [cytosol] + 3.8 proton [cytosol] + Nicotinamide adenine dinucleotide - reduced [cytosol] -> 2-Demethylmenaquinol 8 [cytosol] + 2.8 proton [extracellular space] + Nicotinamide adenine dinucleotide [cytosol]
   Genes: WP_001175512.1
   MetaNetX MNXR69517

21. NADH dehydrogenase (demethylmenaquinone-8 & 0 protons) (NADH9), EC 1.6.5.3
   2-Demethylmenaquinone 8 + proton + Nicotinamide adenine dinucleotide - reduced -> 2-Demethylmenaquinol 8 + Nicotinamide adenine dinucleotide  (cytosol)
   Genes: (WP_000856618.1 or AK40_RS21770 or AK40_RS21715 or WP_000950434.1 or WP_000950455.1 or WP_000682073.1 or AK40_RS22470 or WP_001995262.1 or WP_000215914.1 or AK40_RS30990) or AK40_RS12580
   MetaNetX MNXR26765

22. Nitrate reductase (Ubiquinol-8) (NO3R1), EC 1.7.99.4
   2 proton [cytosol] + Nitrate [cytosol] + Ubiquinol-8 [cytosol] -> Water [cytosol] + 2 proton [extracellular space] + Nitrite [cytosol] + Ubiquinone-8 [cytosol]
   Genes: AK40_RS07520 and AK40_RS07525 and AK40_RS07530 and AK40_RS07535
   MetaNetX MNXR55771

23. nitrite Reductase (NADH) (NTRIR2x), EC 1.7.1.15
   5 proton + 3 Nicotinamide adenine dinucleotide - reduced + Nitrite -> 2 Water + 3 Nicotinamide adenine dinucleotide + Ammonium  (cytosol)
   Genes: AK40_RS07595 and AK40_RS07600 and unknown gene
   MetaNetX MNXR83471

24. Nitrite reductase (NADP) (NTRIR2y), EC 1.7.1.4
   5 proton + 3 Nicotinamide adenine dinucleotide phosphate - reduced + Nitrite -> 2 Water + 3 Nicotinamide adenine dinucleotide phosphate + Ammonium  (cytosol)
   Genes: AK40_RS07600 or AK40_RS07595
   MetaNetX MNXR83472

25. sn-glycerol 3-phosphate:quinone oxidoreductase (SNG3PQOR)
   Glycerol 3-phosphate + Chinone <-> Dihydroxyacetone phosphate + Hydroquinone  (cytosol)
   Genes: WP_000672801.1

26. cytochrome oxidase bd (menaquinol-8: 2 protons) (CYTBD2), EC 1.10.3.12
   2 proton [cytosol] + Menaquinol 8 [cytosol] + 0.5 O2 [cytosol] -> Water [cytosol] + 2 proton [extracellular space] + Menaquinone 8 [cytosol]
   Genes: (AK40_RS06575 or AK40_RS20980 or WP_001286162.1 or AK40_RS23175 or WP_000381950.1 or WP_000448879.1) or (AK40_RS16690 or AK40_RS06580 or AK40_RS23180 or AK40_RS20985) or (WP_001053553.1 or AK40_RS19475)
   MetaNetX MNXR68616

27. NADH dehydrogenase (menaquinone-8 & 0 protons) (NADH10), EC 1.6.5.3
   proton + Menaquinone 8 + Nicotinamide adenine dinucleotide - reduced -> Menaquinol 8 + Nicotinamide adenine dinucleotide  (cytosol)
   Genes: (WP_000215914.1 or WP_001995262.1 or AK40_RS22470 or AK40_RS30990 or WP_000950434.1 or AK40_RS21715 or AK40_RS21770 or WP_000856618.1 or WP_000682073.1 or WP_000950455.1) or AK40_RS12580
   MetaNetX MNXR83428

28. Nitrate reductase (Menaquinol-8) (NO3R2), EC 1.7.99.4
   2 proton [cytosol] + Menaquinol 8 [cytosol] + Nitrate [cytosol] -> Water [cytosol] + 2 proton [extracellular space] + Menaquinone 8 [cytosol] + Nitrite [cytosol]
   Genes: AK40_RS07600 or (AK40_RS07535 and AK40_RS07520 and AK40_RS07530 and AK40_RS07525)
   MetaNetX MNXR69545

29. NADH dehydrogenase (menaquinone-8 & 2 protons) (NADH7), EC 1.6.5.3
   3 proton [cytosol] + Menaquinone 8 [cytosol] + Nicotinamide adenine dinucleotide - reduced [cytosol] -> 2 proton [extracellular space] + Menaquinol 8 [cytosol] + Nicotinamide adenine dinucleotide [cytosol]
   Genes: WP_001175512.1
   MetaNetX MNXR69516

Genes: AK40_RS23605, WP_000847211.1, AK40_RS23595, AK40_RS23600, AK40_RS29625, AK40_RS13740, AK40_RS20840, AK40_RS23635, AK40_RS23615, AK40_RS23610, AK40_RS16510, AK40_RS16495, AK40_RS16505, AK40_RS16500, AK40_RS04780, AK40_RS04775, AK40_RS04770, AK40_RS23180, AK40_RS20985, AK40_RS16690, AK40_RS06580, AK40_RS23175, WP_000381950.1, WP_001286162.1, WP_000448879.1, AK40_RS06575, AK40_RS20980, AK40_RS19475, WP_001053553.1, AK40_RS06585, AK40_RS06590, AK40_RS28180, AK40_RS28190, AK40_RS28185, AK40_RS28195, WP_000422291.1, AK40_RS11375, AK40_RS06920, AK40_RS22380, AK40_RS17735, WP_000829779.1, WP_000215914.1, WP_001995262.1, AK40_RS22470, AK40_RS30990, WP_000950434.1, AK40_RS21715, AK40_RS21770, WP_000856618.1, WP_000682073.1, WP_000950455.1, AK40_RS12580, WP_001175512.1, AK40_RS23545, AK40_RS23575, AK40_RS23535, AK40_RS23555, AK40_RS23530, AK40_RS23565, AK40_RS23540, AK40_RS23525, AK40_RS23550, AK40_RS23560, AK40_RS23570, AK40_RS07520, AK40_RS07525, AK40_RS07530, AK40_RS07535, AK40_RS07600, AK40_RS07595, WP_000672801.1